One subsystem of Lactobacillus saerimneri DSM 16049 (Tjmoutinho/Lactobacillus), a genome-scale metabolic model of Ligilactobacillus saerimneri DSM 16049: 11 reactions and 13 genes.
The model file names no subsystems; reactions are grouped by the subsystem or pathway that their identifiers have in BiGG, VMH, KEGG or MetaCyc, so a group may be only a fragment of its pathway.

- ATP + D-Ribose ⇌ ADP + H+ + ribose-5-phosphate in the cytosol. ATP:D-ribose 5-phosphotransferase (EC 2.7.1.15), encoded by 1122153_._4_._peg_._189.
- ATP + ribose-5-phosphate ⇌ AMP + H+ + PRPP in the cytosol. ATP:D-ribose-5-phosphate diphosphotransferase (EC 2.7.6.1), encoded by 1122153_._4_._peg_._600 or 1122153_._4_._peg_._950.
- Glyceraldehyde3-phosphate + Sedoheptulose7-phosphate ⇌ ribose-5-phosphate + D-Xylulose5-phosphate in the cytosol. Sedoheptulose-7-phosphate:D-glyceraldehyde-3-phosphate glycolaldehyde transferase (EC 2.2.1.1), encoded by 1122153_._4_._peg_._400 or 1122153_._4_._peg_._778.
- D-Ribulose5-phosphate ⇌ D-Xylulose5-phosphate in the cytosol. D-Ribulose-5-phosphate 3-epimerase (EC 5.1.3.1), encoded by 1122153_._4_._peg_._85.
- ATP + Glycerate ⇌ ADP + H+ + 2-Phospho-D-glycerate in the cytosol. ATP:(R)-glycerate 2-phosphotransferase (EC 2.7.1.-, 2.7.1.165, 2.7.1.31), encoded by 1122153_._4_._peg_._1285.
- Glyceraldehyde3-phosphate + Sedoheptulose7-phosphate ⇌ D-fructose-6-phosphate + D-Erythrose4-phosphate in the cytosol. sedoheptulose-7-phosphate:D-glyceraldehyde-3-phosphate glyceronetransferase (EC 2.2.1.2), encoded by 1122153_._4_._peg_._292 or 1122153_._4_._peg_._327 or 1122153_._4_._peg_._399.
- ADP + H+ + deoxyribose-5-phosphate ⇌ ATP + Thyminose in the cytosol. Deoxyribokinase (EC 2.7.1.15), encoded by 1122153_._4_._peg_._189.
- NADP + beta-D-Glucose 6-phosphate ⇌ NADPH + H+ + 6-phospho-D-glucono-1-5-lactone in the cytosol. beta-D-Glucose-6-phosphate:NADP+ 1-oxoreductase (EC 1.1.1.49), encoded by 1122153_._4_._peg_._993.
- H2O + 6-phospho-D-glucono-1-5-lactone → H+ + 6-Phospho-D-gluconate in the cytosol. 6-Phospho-D-glucono-1,5-lactone lactonohydrolase (EC 3.1.1.31), encoded by 1122153_._4_._peg_._1624.
- NADP + 6-Phospho-D-gluconate → NADPH + CO2 + D-Ribulose5-phosphate in the cytosol. 6-Phospho-D-gluconate:NADP+ 2-oxidoreductase (decarboxylating) (EC 1.1.1.351, 1.1.1.44), encoded by 1122153_._4_._peg_._1513.
- D-Ribulose5-phosphate → ribose-5-phosphate in the cytosol. D-ribose-5-phosphate aldose-ketose-isomerase (EC 5.3.1.6), no gene assigned.

Genes: 1122153_._4_._peg_._189, 1122153_._4_._peg_._85, 1122153_._4_._peg_._1285, 1122153_._4_._peg_._1624, 1122153_._4_._peg_._292, 1122153_._4_._peg_._327, 1122153_._4_._peg_._399, 1122153_._4_._peg_._600, 1122153_._4_._peg_._950, 1122153_._4_._peg_._1513, 1122153_._4_._peg_._400, 1122153_._4_._peg_._778, 1122153_._4_._peg_._993

Subsystem: Pentose phosphate pathway